Immune Oncology Model (popellab/SPQSP_PDAC): genome-scale metabolic model of an organism or community that the file does not name
File PDAC_model.sbml in the GitHub repository popellab/SPQSP_PDAC.

The model has 283 reactions, 164 metabolites and 0 genes. Metabolites by compartment: V_T 37, syn_CD8_C1 31, syn_CD8_APC 31, syn_M_C 17, V_LN 16, V_C 9, V_P 8, V_ID 5, V_e 4, A_e 3, A_s 3.
The model file names no subsystems; reactions are grouped by the subsystem or pathway that their identifiers have in BiGG, VMH, KEGG or MetaCyc, so a group may be only a fragment of its pathway.

Subsystems (reactions, genes):
- Exchange and demand reactions: 154, 0
- Reactions with no subsystem: 83, 0
- Transport: 46, 0